Transport reactions in Homo sapiens (part 6 of 15)
Subsystem of ecModel (SysBioChalmers/EnzymeConstrained_humanModels), a genome-scale metabolic model of Homo sapiens. It holds 3405 reactions and 360 genes.

reaction | equation | compartment | EC | gene rule | PMID
HMR_5710 | cysteine [extracellular] + Na+ [extracellular] + serine [cytosol] → cysteine [cytosol] + Na+ [cytosol] + serine [extracellular] | several | - | SLC7A6 or SLC1A5 or SLC1A4 | -
HMR_5525 | cysteine [cytosol] + tryptophan [extracellular] → cysteine [extracellular] + tryptophan [cytosol] | several | - | SLC7A5 | -
HMR_5711 | cysteine [extracellular] + methionine [cytosol] + Na+ [extracellular] → cysteine [cytosol] + methionine [extracellular] + Na+ [cytosol] | several | - | SLC7A6 | -
HMR_5534 | cysteine [cytosol] + phenylalanine [extracellular] → cysteine [extracellular] + phenylalanine [cytosol] | several | - | SLC7A5 or ABCA1 | -
HMR_5712 | cysteine [extracellular] + Na+ [extracellular] + tryptophan [cytosol] → cysteine [cytosol] + Na+ [cytosol] + tryptophan [extracellular] | several | - | SLC7A6 | -
HMR_5542 | cysteine [cytosol] + tyrosine [extracellular] → cysteine [extracellular] + tyrosine [cytosol] | several | - | SLC7A5 | -
HMR_5713 | cysteine [extracellular] + Na+ [extracellular] + phenylalanine [cytosol] → cysteine [cytosol] + Na+ [cytosol] + phenylalanine [extracellular] | several | - | SLC7A6 | -
HMR_5551 | cysteine [cytosol] + proline [extracellular] → cysteine [extracellular] + proline [cytosol] | several | - | SLC7A5 | -
HMR_5714 | cysteine [extracellular] + Na+ [extracellular] + tyrosine [cytosol] → cysteine [cytosol] + Na+ [cytosol] + tyrosine [extracellular] | several | - | SLC7A6 | -
HMR_5553 | cysteine [cytosol] + valine [extracellular] → cysteine [extracellular] + valine [cytosol] | several | - | SLC7A5 | -
HMR_5715 | cysteine [extracellular] + leucine [cytosol] + Na+ [extracellular] → cysteine [cytosol] + leucine [extracellular] + Na+ [cytosol] | several | - | SLC7A6 | -
HMR_5554 | cysteine [cytosol] + threonine [extracellular] → cysteine [extracellular] + threonine [cytosol] | several | - | SLC7A5 | -
HMR_5716 | cysteine [extracellular] + Na+ [extracellular] + proline [cytosol] → cysteine [cytosol] + Na+ [cytosol] + proline [extracellular] | several | - | SLC7A6 | -
HMR_5555 | cysteine [cytosol] + homoserine [extracellular] → cysteine [extracellular] + homoserine [cytosol] | several | - | SLC7A5 | -
HMR_5717 | asparagine [cytosol] + cysteine [extracellular] + Na+ [extracellular] → asparagine [extracellular] + cysteine [cytosol] + Na+ [cytosol] | several | - | SLC7A6 or SLC1A5 or SLC1A4 | -
HMR_5884 | asparagine [extracellular] + Na+ [extracellular] + ornithine [cytosol] → asparagine [cytosol] + Na+ [cytosol] + ornithine [extracellular] | several | - | SLC7A6 | -
HMR_5672 | asparagine [cytosol] + Na+ [extracellular] + tryptophan [extracellular] → asparagine [extracellular] + Na+ [cytosol] + tryptophan [cytosol] | several | - | SLC7A6 or SLC7A5 | -
HMR_5885 | asparagine [extracellular] + histidine [cytosol] + Na+ [extracellular] → asparagine [cytosol] + histidine [extracellular] + Na+ [cytosol] | several | - | SLC7A6 | -
HMR_5687 | asparagine [cytosol] + Na+ [extracellular] + phenylalanine [extracellular] → asparagine [extracellular] + Na+ [cytosol] + phenylalanine [cytosol] | several | - | SLC7A6 | -
HMR_5886 | asparagine [extracellular] + citrulline [cytosol] + Na+ [extracellular] → asparagine [cytosol] + citrulline [extracellular] + Na+ [cytosol] | several | - | SLC7A6 | -
HMR_5702 | asparagine [cytosol] + Na+ [extracellular] + tyrosine [extracellular] → asparagine [extracellular] + Na+ [cytosol] + tyrosine [cytosol] | several | - | SLC7A6 | -
HMR_6382 | asparagine [extracellular] + H+ [cytosol] + Na+ [extracellular] → asparagine [cytosol] + H+ [extracellular] + Na+ [cytosol] | several | - | SLC38A2 or SLC6A14 | -
HMR_5732 | asparagine [cytosol] + leucine [extracellular] + Na+ [extracellular] → asparagine [extracellular] + leucine [cytosol] + Na+ [cytosol] | several | - | SLC7A6 | -
(reversible) | asparagine [extracellular] + glycine [cytosol] → asparagine [cytosol] + glycine [extracellular] | several | - | SLC7A5 | -
HMR_5747 | asparagine [cytosol] + Na+ [extracellular] + proline [extracellular] → asparagine [extracellular] + Na+ [cytosol] + proline [cytosol] | several | - | SLC7A6 | -
(reversible) | asparagine [extracellular] + glutamine [cytosol] → asparagine [cytosol] + glutamine [extracellular] | several | - | SLC7A5 | -
HMR_5778 | asparagine [cytosol] + Na+ [extracellular] + valine [extracellular] → asparagine [extracellular] + Na+ [cytosol] + valine [cytosol] | several | - | SLC7A6 | -
(reversible) | asparagine [extracellular] + serine [cytosol] → asparagine [cytosol] + serine [extracellular] | several | - | SLC7A5 | -
HMR_5793 | asparagine [cytosol] + Na+ [extracellular] + threonine [extracellular] → asparagine [extracellular] + Na+ [cytosol] + threonine [cytosol] | several | - | SLC7A6 or SLC1A5 | -
(reversible) | asparagine [extracellular] + methionine [cytosol] → asparagine [cytosol] + methionine [extracellular] | several | - | SLC7A5 | -
HMR_5808 | asparagine [cytosol] + homoserine [extracellular] + Na+ [extracellular] → asparagine [extracellular] + homoserine [cytosol] + Na+ [cytosol] | several | - | SLC7A6 | -
(reversible) | asparagine [extracellular] + tryptophan [cytosol] → asparagine [cytosol] + tryptophan [extracellular] | several | - | SLC7A5 or ABCA1 | -
HMR_5823 | asparagine [cytosol] + isoleucine [extracellular] + Na+ [extracellular] → asparagine [extracellular] + isoleucine [cytosol] + Na+ [cytosol] | several | - | SLC7A6 | -
(reversible) | asparagine [extracellular] + phenylalanine [cytosol] → asparagine [cytosol] + phenylalanine [extracellular] | several | - | SLC7A5 or ABCA1 | -
(reversible) | alanine [extracellular] + asparagine [cytosol] → alanine [cytosol] + asparagine [extracellular] | several | - | SLC7A5 | -
(reversible) | asparagine [extracellular] + tyrosine [cytosol] → asparagine [cytosol] + tyrosine [extracellular] | several | - | SLC7A5 | -
HMR_5464 | glycine [cytosol] + tyrosine [extracellular] → glycine [extracellular] + tyrosine [cytosol] | several | - | SLC7A5 | -
HMR_5588 | glutamine [cytosol] + glycine [extracellular] + Na+ [extracellular] → glutamine [extracellular] + glycine [cytosol] + Na+ [cytosol] | several | - | SLC7A6 or SLC7A5 | -
HMR_5625 | glutamine [extracellular] + leucine [cytosol] + Na+ [extracellular] → glutamine [cytosol] + leucine [extracellular] + Na+ [cytosol] | several | - | SLC7A6 or SLC7A5 | -
HMR_5496 | glutamine [cytosol] + valine [extracellular] → glutamine [extracellular] + valine [cytosol] | several | - | SLC7A5 | -
HMR_5626 | glutamine [extracellular] + Na+ [extracellular] + proline [cytosol] → glutamine [cytosol] + Na+ [cytosol] + proline [extracellular] | several | - | SLC7A6 or SLC7A5 | -
HMR_5497 | glutamine [cytosol] + threonine [extracellular] → glutamine [extracellular] + threonine [cytosol] | several | - | SLC7A5 or SLC3A2 | -
HMR_5628 | glutamine [extracellular] + Na+ [extracellular] + valine [cytosol] → glutamine [cytosol] + Na+ [cytosol] + valine [extracellular] | several | - | SLC7A6 or SLC7A5 | -
HMR_5498 | glutamine [cytosol] + homoserine [extracellular] → glutamine [extracellular] + homoserine [cytosol] | several | - | SLC7A5 | -
HMR_5629 | glutamine [extracellular] + Na+ [extracellular] + threonine [cytosol] → glutamine [cytosol] + Na+ [cytosol] + threonine [extracellular] | several | - | SLC7A6 or SLC1A5 | -
HMR_5499 | glutamine [cytosol] + isoleucine [extracellular] → glutamine [extracellular] + isoleucine [cytosol] | several | - | SLC7A5 | -
HMR_5630 | glutamine [extracellular] + homoserine [cytosol] + Na+ [extracellular] → glutamine [cytosol] + homoserine [extracellular] + Na+ [cytosol] | several | - | SLC7A6 or SLC7A5 | -
HMR_5634 | glutamine [cytosol] + Na+ [extracellular] + serine [extracellular] → glutamine [extracellular] + Na+ [cytosol] + serine [cytosol] | several | - | SLC7A6 or SLC1A5 | -
HMR_5631 | glutamine [extracellular] + isoleucine [cytosol] + Na+ [extracellular] → glutamine [cytosol] + isoleucine [extracellular] + Na+ [cytosol] | several | - | SLC7A6 or SLC7A5 | -
HMR_5649 | glutamine [cytosol] + methionine [extracellular] + Na+ [extracellular] → glutamine [extracellular] + methionine [cytosol] + Na+ [cytosol] | several | - | SLC7A6 or SLC7A5 | -
HMR_5837 | glutamine [extracellular] + lysine [cytosol] + Na+ [extracellular] → glutamine [cytosol] + lysine [extracellular] + Na+ [cytosol] | several | - | SLC7A6 | -
HMR_5664 | glutamine [cytosol] + Na+ [extracellular] + tryptophan [extracellular] → glutamine [extracellular] + Na+ [cytosol] + tryptophan [cytosol] | several | - | SLC7A6 or SLC7A5 | -
HMR_5839 | glutamine [extracellular] + Na+ [extracellular] + ornithine [cytosol] → glutamine [cytosol] + Na+ [cytosol] + ornithine [extracellular] | several | - | SLC7A6 | -
HMR_5679 | glutamine [cytosol] + Na+ [extracellular] + phenylalanine [extracellular] → glutamine [extracellular] + Na+ [cytosol] + phenylalanine [cytosol] | several | - | SLC7A6 | -
HMR_5840 | glutamine [extracellular] + histidine [cytosol] + Na+ [extracellular] → glutamine [cytosol] + histidine [extracellular] + Na+ [cytosol] | several | - | SLC7A6 | -
HMR_5694 | glutamine [cytosol] + Na+ [extracellular] + tyrosine [extracellular] → glutamine [extracellular] + Na+ [cytosol] + tyrosine [cytosol] | several | - | SLC7A6 | -
HMR_5841 | citrulline [cytosol] + glutamine [extracellular] + Na+ [extracellular] → citrulline [extracellular] + glutamine [cytosol] + Na+ [cytosol] | several | - | SLC7A6 | -
(reversible) | citrulline [extracellular] → citrulline [cytosol] | several | - | SLC7A2 | -
HMR_4849 | citrulline [cytosol] → citrulline [extracellular] | several | - | SLC7A2 | -
(reversible) | citrulline [extracellular] + lysine [cytosol] → citrulline [cytosol] + lysine [extracellular] | several | - | SLC7A6 or SLC7A5 | -
HMR_5581 | citrulline [cytosol] + lysine [extracellular] → citrulline [extracellular] + lysine [cytosol] | several | - | SLC7A6 or SLC7A5 | -
(reversible) | citrulline [extracellular] + histidine [cytosol] → citrulline [cytosol] + histidine [extracellular] | several | - | SLC7A6 or SLC7A5 | -
HMR_5586 | citrulline [cytosol] + histidine [extracellular] → citrulline [extracellular] + histidine [cytosol] | several | - | SLC7A6 or SLC7A5 | -
HMR_5070 | histidine [cytosol] → histidine [extracellular] | several | - | (SLC7A8 and SLC3A2) or SLC7A2 or SLC7A5 or SLC36A1 or SLC7A1 or SLC43A1 or SLC7A7 or SLC43A2 | -
HMR_5333 | histidine [extracellular] + Na+ [extracellular] → histidine [cytosol] + Na+ [cytosol] | several | - | SLC38A2 or SLC6A14 | -
HMR_5580 | histidine [cytosol] + lysine [extracellular] → histidine [extracellular] + lysine [cytosol] | several | - | SLC7A6 or SLC7A5 | -
HMR_6384 | H+ [cytosol] + histidine [extracellular] + Na+ [extracellular] → H+ [extracellular] + histidine [cytosol] + Na+ [cytosol] | several | - | SLC38A2 or SLC6A14 | -
HMR_5585 | histidine [cytosol] + ornithine [extracellular] → histidine [extracellular] + ornithine [cytosol] | several | - | SLC7A6 or SLC7A5 | -
Transport of L-Histidine by Y+Lat1 Or Y+Lat2 Transporters | arginine [cytosol] + histidine [extracellular] + Na+ [extracellular] → arginine [extracellular] + histidine [cytosol] + Na+ [cytosol] | several | - | (SLC7A6 and SLC3A2) or (SLC7A7 and SLC3A2) | -
HMR_5830 | glycine [extracellular] + histidine [cytosol] + Na+ [extracellular] → glycine [cytosol] + histidine [extracellular] + Na+ [cytosol] | several | - | SLC7A6 | -
HMR_5462 | glycine [cytosol] + tryptophan [extracellular] → glycine [extracellular] + tryptophan [cytosol] | several | - | SLC7A5 | -
HMR_5589 | glycine [extracellular] + Na+ [extracellular] + serine [cytosol] → glycine [cytosol] + Na+ [cytosol] + serine [extracellular] | several | - | SLC7A6 or SLC7A5 | -
HMR_5466 | glycine [cytosol] + leucine [extracellular] → glycine [extracellular] + leucine [cytosol] | several | - | SLC7A5 | -
HMR_5590 | glycine [extracellular] + methionine [cytosol] + Na+ [extracellular] → glycine [cytosol] + methionine [extracellular] + Na+ [cytosol] | several | - | SLC7A6 or SLC7A5 | -
HMR_5467 | glycine [cytosol] + proline [extracellular] → glycine [extracellular] + proline [cytosol] | several | - | SLC7A5 | -
HMR_5591 | glycine [extracellular] + Na+ [extracellular] + tryptophan [cytosol] → glycine [cytosol] + Na+ [cytosol] + tryptophan [extracellular] | several | - | SLC7A6 or SLC7A5 | -
HMR_5469 | glycine [cytosol] + valine [extracellular] → glycine [extracellular] + valine [cytosol] | several | - | SLC7A5 | -
HMR_5592 | glycine [extracellular] + Na+ [extracellular] + phenylalanine [cytosol] → glycine [cytosol] + Na+ [cytosol] + phenylalanine [extracellular] | several | - | SLC7A6 or SLC7A5 | -
HMR_5470 | glycine [cytosol] + threonine [extracellular] → glycine [extracellular] + threonine [cytosol] | several | - | SLC7A5 or SLC3A2 | -
HMR_5593 | glycine [extracellular] + Na+ [extracellular] + tyrosine [cytosol] → glycine [cytosol] + Na+ [cytosol] + tyrosine [extracellular] | several | - | SLC7A6 or SLC7A5 | -
HMR_5471 | glycine [cytosol] + homoserine [extracellular] → glycine [extracellular] + homoserine [cytosol] | several | - | SLC7A5 | -
HMR_5594 | cysteine [cytosol] + glycine [extracellular] + Na+ [extracellular] → cysteine [extracellular] + glycine [cytosol] + Na+ [cytosol] | several | - | SLC7A6 or SLC7A5 | -
HMR_5718 | cysteine [extracellular] + Na+ [extracellular] + valine [cytosol] → cysteine [cytosol] + Na+ [cytosol] + valine [extracellular] | several | - | SLC7A6 | -
HMR_5556 | cysteine [cytosol] + isoleucine [extracellular] → cysteine [extracellular] + isoleucine [cytosol] | several | - | SLC7A5 | -
HMR_5719 | cysteine [extracellular] + Na+ [extracellular] + threonine [cytosol] → cysteine [cytosol] + Na+ [cytosol] + threonine [extracellular] | several | - | SLC7A6 or SLC1A5 or SLC1A4 or SLC7A11 | -
HMR_5639 | cysteine [cytosol] + Na+ [extracellular] + serine [extracellular] → cysteine [extracellular] + Na+ [cytosol] + serine [cytosol] | several | - | SLC7A6 or SLC1A5 or SLC1A4 | -
HMR_5720 | cysteine [extracellular] + homoserine [cytosol] + Na+ [extracellular] → cysteine [cytosol] + homoserine [extracellular] + Na+ [cytosol] | several | - | SLC7A6 | -
HMR_5654 | cysteine [cytosol] + methionine [extracellular] + Na+ [extracellular] → cysteine [extracellular] + methionine [cytosol] + Na+ [cytosol] | several | - | SLC7A6 or SLC7A5 | -
HMR_5721 | cysteine [extracellular] + isoleucine [cytosol] + Na+ [extracellular] → cysteine [cytosol] + isoleucine [extracellular] + Na+ [cytosol] | several | - | SLC7A6 | -
HMR_5669 | cysteine [cytosol] + Na+ [extracellular] + tryptophan [extracellular] → cysteine [extracellular] + Na+ [cytosol] + tryptophan [cytosol] | several | - | SLC7A6 or SLC7A5 | -
HMR_5867 | cysteine [extracellular] + lysine [cytosol] + Na+ [extracellular] → cysteine [cytosol] + lysine [extracellular] + Na+ [cytosol] | several | - | SLC7A6 | -
HMR_5684 | cysteine [cytosol] + Na+ [extracellular] + phenylalanine [extracellular] → cysteine [extracellular] + Na+ [cytosol] + phenylalanine [cytosol] | several | - | SLC7A6 | -
HMR_5868 | arginine [cytosol] + cysteine [extracellular] + Na+ [extracellular] → arginine [extracellular] + cysteine [cytosol] + Na+ [cytosol] | several | - | SLC7A6 | -
HMR_5699 | cysteine [cytosol] + Na+ [extracellular] + tyrosine [extracellular] → cysteine [extracellular] + Na+ [cytosol] + tyrosine [cytosol] | several | - | SLC7A6 | -
HMR_5869 | cysteine [extracellular] + Na+ [extracellular] + ornithine [cytosol] → cysteine [cytosol] + Na+ [cytosol] + ornithine [extracellular] | several | - | SLC7A6 | -
HMR_5730 | cysteine [cytosol] + leucine [extracellular] + Na+ [extracellular] → cysteine [extracellular] + leucine [cytosol] + Na+ [cytosol] | several | - | SLC7A6 | -
HMR_5870 | cysteine [extracellular] + histidine [cytosol] + Na+ [extracellular] → cysteine [cytosol] + histidine [extracellular] + Na+ [cytosol] | several | - | SLC7A6 | -
HMR_5745 | cysteine [cytosol] + Na+ [extracellular] + proline [extracellular] → cysteine [extracellular] + Na+ [cytosol] + proline [cytosol] | several | - | SLC7A6 | -
HMR_5871 | citrulline [cytosol] + cysteine [extracellular] + Na+ [extracellular] → citrulline [extracellular] + cysteine [cytosol] + Na+ [cytosol] | several | - | SLC7A6 | -
HMR_5775 | cysteine [cytosol] + Na+ [extracellular] + valine [extracellular] → cysteine [extracellular] + Na+ [cytosol] + valine [cytosol] | several | - | SLC7A6 | -
HMR_6377 | cysteine [extracellular] + Na+ [extracellular] → cysteine [cytosol] + Na+ [cytosol] | several | - | SLC6A15 or SLC1A5 or SLC1A4 or SLC6A14 | -
HMR_5790 | cysteine [cytosol] + Na+ [extracellular] + threonine [extracellular] → cysteine [extracellular] + Na+ [cytosol] + threonine [cytosol] | several | - | SLC7A6 or SLC1A5 or SLC1A4 | -
(reversible) | cysteine [extracellular] + glycine [cytosol] → cysteine [cytosol] + glycine [extracellular] | several | - | (SLC7A8 and SLC3A2) or SLC7A5 | -
HMR_5805 | cysteine [cytosol] + homoserine [extracellular] + Na+ [extracellular] → cysteine [extracellular] + homoserine [cytosol] + Na+ [cytosol] | several | - | SLC7A6 | -
(reversible) | cysteine [extracellular] + glutamine [cytosol] → cysteine [cytosol] + glutamine [extracellular] | several | - | SLC7A5 and SLC3A2 | -
HMR_5820 | cysteine [cytosol] + isoleucine [extracellular] + Na+ [extracellular] → cysteine [extracellular] + isoleucine [cytosol] + Na+ [cytosol] | several | - | SLC7A6 | -
(reversible) | cysteine [extracellular] + serine [cytosol] → cysteine [cytosol] + serine [extracellular] | several | - | SLC7A5 | -
(reversible) | alanine [extracellular] + cysteine [cytosol] → alanine [cytosol] + cysteine [extracellular] | several | - | SLC7A5 | -
(reversible) | cysteine [extracellular] + methionine [cytosol] → cysteine [cytosol] + methionine [extracellular] | several | - | SLC7A5 | -
(reversible) | asparagine [extracellular] + cysteine [cytosol] → asparagine [cytosol] + cysteine [extracellular] | several | - | SLC7A5 | -
(reversible) | cysteine [extracellular] + tryptophan [cytosol] → cysteine [cytosol] + tryptophan [extracellular] | several | - | SLC7A5 | -
HMR_5512 | methionine [cytosol] + tryptophan [extracellular] → methionine [extracellular] + tryptophan [cytosol] | several | - | SLC7A5 | -
HMR_5324 | methionine [extracellular] + Na+ [extracellular] → methionine [cytosol] + Na+ [cytosol] | several | - | SLC6A15 or SLC38A2 or SLC22A5 or SLC6A14 | -
HMR_5073 | methionine [cytosol] → methionine [extracellular] | several | - | (SLC7A8 and SLC3A2) or SLC7A2 or SLC7A5 or SLC36A1 or SLC7A1 or SLC43A1 or SLC7A7 or SLC43A2 | -
HMR_5516 | leucine [cytosol] + methionine [extracellular] → leucine [extracellular] + methionine [cytosol] | several | - | SLC7A5 and SLC3A2 | -
HMR_5315 | leucine [extracellular] + Na+ [extracellular] → leucine [cytosol] + Na+ [cytosol] | several | - | SLC7A2 or SLC6A15 or SLC38A2 or SLC7A1 or SLC3A2 or SLC6A14 | -
HMR_5085 | leucine [cytosol] → leucine [extracellular] | several | - | (SLC7A8 and SLC3A2) or SLC7A2 or SLC7A5 or SLC36A1 or SLC7A1 or SLC43A1 or SLC7A7 or SLC43A2 | -
HMR_5561 | homoserine [cytosol] + leucine [extracellular] → homoserine [extracellular] + leucine [cytosol] | several | - | SLC7A5 | -
HMR_5797 | glycine [cytosol] + homoserine [extracellular] + Na+ [extracellular] → glycine [extracellular] + homoserine [cytosol] + Na+ [cytosol] | several | - | SLC7A6 | -
HMR_5595 | glycine [extracellular] + leucine [cytosol] + Na+ [extracellular] → glycine [cytosol] + leucine [extracellular] + Na+ [cytosol] | several | - | SLC7A6 or SLC7A5 | -
HMR_5472 | glycine [cytosol] + isoleucine [extracellular] → glycine [extracellular] + isoleucine [cytosol] | several | - | SLC7A5 | -
HMR_5596 | glycine [extracellular] + Na+ [extracellular] + proline [cytosol] → glycine [cytosol] + Na+ [cytosol] + proline [extracellular] | several | - | SLC7A6 or SLC7A5 | -
HMR_5632 | glycine [cytosol] + Na+ [extracellular] + serine [extracellular] → glycine [extracellular] + Na+ [cytosol] + serine [cytosol] | several | - | SLC7A6 or SLC7A5 | -
HMR_5598 | glycine [extracellular] + Na+ [extracellular] + valine [cytosol] → glycine [cytosol] + Na+ [cytosol] + valine [extracellular] | several | - | SLC7A6 or SLC7A5 | -
HMR_5647 | glycine [cytosol] + methionine [extracellular] + Na+ [extracellular] → glycine [extracellular] + methionine [cytosol] + Na+ [cytosol] | several | - | SLC7A6 or SLC7A5 | -
HMR_5599 | glycine [extracellular] + Na+ [extracellular] + threonine [cytosol] → glycine [cytosol] + Na+ [cytosol] + threonine [extracellular] | several | - | SLC7A6 or SLC7A5 | -
HMR_5662 | glycine [cytosol] + Na+ [extracellular] + tryptophan [extracellular] → glycine [extracellular] + Na+ [cytosol] + tryptophan [cytosol] | several | - | SLC7A6 or SLC7A5 | -
HMR_5600 | glycine [extracellular] + homoserine [cytosol] + Na+ [extracellular] → glycine [cytosol] + homoserine [extracellular] + Na+ [cytosol] | several | - | SLC7A6 or SLC7A5 | -
HMR_5677 | glycine [cytosol] + Na+ [extracellular] + phenylalanine [extracellular] → glycine [extracellular] + Na+ [cytosol] + phenylalanine [cytosol] | several | - | SLC7A6 | -
HMR_5601 | glycine [extracellular] + isoleucine [cytosol] + Na+ [extracellular] → glycine [cytosol] + isoleucine [extracellular] + Na+ [cytosol] | several | - | SLC7A6 or SLC7A5 | -
HMR_5692 | glycine [cytosol] + Na+ [extracellular] + tyrosine [extracellular] → glycine [extracellular] + Na+ [cytosol] + tyrosine [cytosol] | several | - | SLC7A6 | -
HMR_5827 | glycine [extracellular] + lysine [cytosol] + Na+ [extracellular] → glycine [cytosol] + lysine [extracellular] + Na+ [cytosol] | several | - | SLC7A6 | -
HMR_5722 | glycine [cytosol] + leucine [extracellular] + Na+ [extracellular] → glycine [extracellular] + leucine [cytosol] + Na+ [cytosol] | several | - | SLC7A6 | -
HMR_5829 | glycine [extracellular] + Na+ [extracellular] + ornithine [cytosol] → glycine [cytosol] + Na+ [cytosol] + ornithine [extracellular] | several | - | SLC7A6 | -
HMR_5737 | glycine [cytosol] + Na+ [extracellular] + proline [extracellular] → glycine [extracellular] + Na+ [cytosol] + proline [cytosol] | several | - | SLC7A6 | -
HMR_5831 | citrulline [cytosol] + glycine [extracellular] + Na+ [extracellular] → citrulline [extracellular] + glycine [cytosol] + Na+ [cytosol] | several | - | SLC7A6 | -
HMR_5767 | glycine [cytosol] + Na+ [extracellular] + valine [extracellular] → glycine [extracellular] + Na+ [cytosol] + valine [cytosol] | several | - | SLC7A6 | -
HMR_6371 | glycine [extracellular] + H+ [extracellular] → glycine [cytosol] + H+ [cytosol] | several | - | SLC36A1 or SLC36A4 | -
HMR_5782 | glycine [cytosol] + Na+ [extracellular] + threonine [extracellular] → glycine [extracellular] + Na+ [cytosol] + threonine [cytosol] | several | - | SLC7A6 | -
(reversible) | glycine [extracellular] + serine [cytosol] → glycine [cytosol] + serine [extracellular] | several | - | SLC7A5 or SLC3A2 | -
HMR_5812 | glycine [cytosol] + isoleucine [extracellular] + Na+ [extracellular] → glycine [extracellular] + isoleucine [cytosol] + Na+ [cytosol] | several | - | SLC7A6 | -
(reversible) | glycine [extracellular] + methionine [cytosol] → glycine [cytosol] + methionine [extracellular] | several | - | SLC7A5 | -
HMR_5124 | glycine [cytosol] → glycine [mitochondria] | several | - | - | -
(reversible) | glycine [mitochondria] → glycine [cytosol] | several | - | - | -
(reversible) | glutamine [extracellular] + glycine [cytosol] → glutamine [cytosol] + glycine [extracellular] | several | - | SLC7A5 | -
HMR_5724 | glutamine [cytosol] + leucine [extracellular] + Na+ [extracellular] → glutamine [extracellular] + leucine [cytosol] + Na+ [cytosol] | several | - | SLC7A6 | -
HMR_6380 | glutamine [extracellular] + H+ [cytosol] + Na+ [extracellular] → glutamine [cytosol] + H+ [extracellular] + Na+ [cytosol] | several | - | SLC38A2 or SLC6A14 | -
HMR_5739 | glutamine [cytosol] + Na+ [extracellular] + proline [extracellular] → glutamine [extracellular] + Na+ [cytosol] + proline [cytosol] | several | - | SLC7A6 | -
Transport of Glutamine by Y+Lat1 Or Y+Lat2 with Symporter of H | arginine [cytosol] + glutamine [extracellular] + H+ [extracellular] → arginine [extracellular] + glutamine [cytosol] + H+ [cytosol] | several | - | (SLC7A6 and SLC3A2) or (SLC7A7 and SLC3A2) | -
HMR_5769 | glutamine [cytosol] + Na+ [extracellular] + valine [extracellular] → glutamine [extracellular] + Na+ [cytosol] + valine [cytosol] | several | - | SLC7A6 | -
(reversible) | glutamine [extracellular] → glutamine [cytosol] | several | - | (SLC7A8 and SLC3A2) or SLC7A2 or SLC7A5 or SLC36A1 or SLC7A1 or SLC43A1 or SLC7A7 or SLC43A2 | -
HMR_5784 | glutamine [cytosol] + Na+ [extracellular] + threonine [extracellular] → glutamine [extracellular] + Na+ [cytosol] + threonine [cytosol] | several | - | SLC7A6 or SLC1A5 | -
(reversible) | glutamine [extracellular] + serine [cytosol] → glutamine [cytosol] + serine [extracellular] | several | - | SLC7A5 or SLC3A2 | -
HMR_5799 | glutamine [cytosol] + homoserine [extracellular] + Na+ [extracellular] → glutamine [extracellular] + homoserine [cytosol] + Na+ [cytosol] | several | - | SLC7A6 | -
(reversible) | glutamine [extracellular] + methionine [cytosol] → glutamine [cytosol] + methionine [extracellular] | several | - | SLC7A5 | -
HMR_5814 | glutamine [cytosol] + isoleucine [extracellular] + Na+ [extracellular] → glutamine [extracellular] + isoleucine [cytosol] + Na+ [cytosol] | several | - | SLC7A6 | -
(reversible) | glutamine [extracellular] + tryptophan [cytosol] → glutamine [cytosol] + tryptophan [extracellular] | several | - | SLC7A5 | -
HMR_5523 | phenylalanine [cytosol] + tryptophan [extracellular] → phenylalanine [extracellular] + tryptophan [cytosol] | several | - | SLC7A5 | -
HMR_5513 | methionine [cytosol] + phenylalanine [extracellular] → methionine [extracellular] + phenylalanine [cytosol] | several | - | SLC7A5 | -
HMR_5521 | homoserine [cytosol] + methionine [extracellular] → homoserine [extracellular] + methionine [cytosol] | several | - | SLC7A5 | -
HMR_5800 | homoserine [extracellular] + Na+ [extracellular] + serine [cytosol] → homoserine [cytosol] + Na+ [cytosol] + serine [extracellular] | several | - | SLC7A6 | -
HMR_5441 | homoserine [cytosol] → homoserine [extracellular] | several | - | SLC43A1 | -
HMR_5801 | homoserine [extracellular] + methionine [cytosol] + Na+ [extracellular] → homoserine [cytosol] + methionine [extracellular] + Na+ [cytosol] | several | - | SLC7A6 | -
HMR_5510 | homoserine [cytosol] + serine [extracellular] → homoserine [extracellular] + serine [cytosol] | several | - | SLC7A5 | -
HMR_5802 | homoserine [extracellular] + Na+ [extracellular] + tryptophan [cytosol] → homoserine [cytosol] + Na+ [cytosol] + tryptophan [extracellular] | several | - | SLC7A6 | -
HMR_5531 | homoserine [cytosol] + tryptophan [extracellular] → homoserine [extracellular] + tryptophan [cytosol] | several | - | SLC7A5 or ABCA1 | -
HMR_5803 | homoserine [extracellular] + Na+ [extracellular] + phenylalanine [cytosol] → homoserine [cytosol] + Na+ [cytosol] + phenylalanine [extracellular] | several | - | SLC7A6 | -
HMR_5540 | homoserine [cytosol] + phenylalanine [extracellular] → homoserine [extracellular] + phenylalanine [cytosol] | several | - | SLC7A5 or ABCA1 | -
HMR_5804 | homoserine [extracellular] + Na+ [extracellular] + tyrosine [cytosol] → homoserine [cytosol] + Na+ [cytosol] + tyrosine [extracellular] | several | - | SLC7A6 | -
HMR_5548 | homoserine [cytosol] + tyrosine [extracellular] → homoserine [extracellular] + tyrosine [cytosol] | several | - | SLC7A5 | -
HMR_5806 | homoserine [extracellular] + leucine [cytosol] + Na+ [extracellular] → homoserine [cytosol] + leucine [extracellular] + Na+ [cytosol] | several | - | SLC7A6 | -
HMR_5566 | homoserine [cytosol] + proline [extracellular] → homoserine [extracellular] + proline [cytosol] | several | - | SLC7A5 | -
HMR_5807 | homoserine [extracellular] + Na+ [extracellular] + proline [cytosol] → homoserine [cytosol] + Na+ [cytosol] + proline [extracellular] | several | - | SLC7A6 | -
HMR_5573 | homoserine [cytosol] + valine [extracellular] → homoserine [extracellular] + valine [cytosol] | several | - | SLC7A5 | -
HMR_5809 | homoserine [extracellular] + Na+ [extracellular] + valine [cytosol] → homoserine [cytosol] + Na+ [cytosol] + valine [extracellular] | several | - | SLC7A6 | -
HMR_5575 | homoserine [cytosol] + threonine [extracellular] → homoserine [extracellular] + threonine [cytosol] | several | - | SLC7A5 | -
HMR_5810 | homoserine [extracellular] + Na+ [extracellular] + threonine [cytosol] → homoserine [cytosol] + Na+ [cytosol] + threonine [extracellular] | several | - | SLC7A6 | -
HMR_5577 | homoserine [cytosol] + isoleucine [extracellular] → homoserine [extracellular] + isoleucine [cytosol] | several | - | SLC7A5 | -
HMR_5811 | homoserine [extracellular] + isoleucine [cytosol] + Na+ [extracellular] → homoserine [cytosol] + isoleucine [extracellular] + Na+ [cytosol] | several | - | SLC7A6 | -
HMR_5645 | homoserine [cytosol] + Na+ [extracellular] + serine [extracellular] → homoserine [extracellular] + Na+ [cytosol] + serine [cytosol] | several | - | SLC7A6 or SLC7A5 | -
HMR_5897 | homoserine [extracellular] + lysine [cytosol] + Na+ [extracellular] → homoserine [cytosol] + lysine [extracellular] + Na+ [cytosol] | several | - | SLC7A6 | -
HMR_5660 | homoserine [cytosol] + methionine [extracellular] + Na+ [extracellular] → homoserine [extracellular] + methionine [cytosol] + Na+ [cytosol] | several | - | SLC7A6 or SLC7A5 | -
HMR_5898 | arginine [cytosol] + homoserine [extracellular] + Na+ [extracellular] → arginine [extracellular] + homoserine [cytosol] + Na+ [cytosol] | several | - | SLC7A6 | -
HMR_5675 | homoserine [cytosol] + Na+ [extracellular] + tryptophan [extracellular] → homoserine [extracellular] + Na+ [cytosol] + tryptophan [cytosol] | several | - | SLC7A6 or SLC7A5 | -
HMR_5899 | homoserine [extracellular] + Na+ [extracellular] + ornithine [cytosol] → homoserine [cytosol] + Na+ [cytosol] + ornithine [extracellular] | several | - | SLC7A6 | -
HMR_5690 | homoserine [cytosol] + Na+ [extracellular] + phenylalanine [extracellular] → homoserine [extracellular] + Na+ [cytosol] + phenylalanine [cytosol] | several | - | SLC7A6 | -
HMR_5900 | histidine [cytosol] + homoserine [extracellular] + Na+ [extracellular] → histidine [extracellular] + homoserine [cytosol] + Na+ [cytosol] | several | - | SLC7A6 | -
Transport of Histidine by Y+Lat1 Or Y+Lat2 with Symporter of H | arginine [cytosol] + H+ [extracellular] + histidine [extracellular] → arginine [extracellular] + H+ [cytosol] + histidine [cytosol] | several | - | (SLC7A6 and SLC3A2) or (SLC7A7 and SLC3A2) | -
HMR_5845 | histidine [cytosol] + Na+ [extracellular] + serine [extracellular] → histidine [extracellular] + Na+ [cytosol] + serine [cytosol] | several | - | SLC7A6 | -
(reversible) | histidine [extracellular] → histidine [cytosol] | several | - | (SLC7A8 and SLC3A2) or SLC7A2 or SLC7A5 or SLC36A1 or SLC7A1 or SLC43A1 or SLC7A7 or SLC43A2 | -
HMR_5850 | histidine [cytosol] + methionine [extracellular] + Na+ [extracellular] → histidine [extracellular] + methionine [cytosol] + Na+ [cytosol] | several | - | SLC7A6 | -
(reversible) | histidine [extracellular] + lysine [cytosol] → histidine [cytosol] + lysine [extracellular] | several | - | SLC7A6 or SLC7A5 | -
HMR_5855 | histidine [cytosol] + Na+ [extracellular] + tryptophan [extracellular] → histidine [extracellular] + Na+ [cytosol] + tryptophan [cytosol] | several | - | SLC7A6 | -
(reversible) | histidine [extracellular] + ornithine [cytosol] → histidine [cytosol] + ornithine [extracellular] | several | - | SLC7A6 or SLC7A5 | -
HMR_5860 | histidine [cytosol] + Na+ [extracellular] + phenylalanine [extracellular] → histidine [extracellular] + Na+ [cytosol] + phenylalanine [cytosol] | several | - | SLC7A6 | -
HMR_5502 | phenylalanine [cytosol] + serine [extracellular] → phenylalanine [extracellular] + serine [cytosol] | several | - | SLC7A5 | -
HMR_5535 | leucine [cytosol] + phenylalanine [extracellular] → leucine [extracellular] + phenylalanine [cytosol] | several | - | SLC7A5 or ABCA1 | -
HMR_5562 | isoleucine [cytosol] + leucine [extracellular] → isoleucine [extracellular] + leucine [cytosol] | several | - | SLC7A5 | -
HMR_5316 | isoleucine [extracellular] + Na+ [extracellular] → isoleucine [cytosol] + Na+ [cytosol] | several | - | SLC6A15 or SLC6A14 | -
HMR_5092 | isoleucine [cytosol] → isoleucine [extracellular] | several | - | (SLC7A8 and SLC3A2) or SLC7A2 or SLC7A5 or SLC36A1 or SLC7A1 or SLC43A1 or SLC7A7 or SLC43A2 | -
HMR_5815 | isoleucine [extracellular] + Na+ [extracellular] + serine [cytosol] → isoleucine [cytosol] + Na+ [cytosol] + serine [extracellular] | several | - | SLC7A6 | -
HMR_5511 | isoleucine [cytosol] + serine [extracellular] → isoleucine [extracellular] + serine [cytosol] | several | - | SLC7A5 | -
HMR_5816 | isoleucine [extracellular] + methionine [cytosol] + Na+ [extracellular] → isoleucine [cytosol] + methionine [extracellular] + Na+ [cytosol] | several | - | SLC7A6 | -
HMR_5522 | isoleucine [cytosol] + methionine [extracellular] → isoleucine [extracellular] + methionine [cytosol] | several | - | SLC7A5 | -
HMR_5817 | isoleucine [extracellular] + Na+ [extracellular] + tryptophan [cytosol] → isoleucine [cytosol] + Na+ [cytosol] + tryptophan [extracellular] | several | - | SLC7A6 | -
HMR_5532 | isoleucine [cytosol] + tryptophan [extracellular] → isoleucine [extracellular] + tryptophan [cytosol] | several | - | SLC7A5 or ABCA1 | -
HMR_5818 | isoleucine [extracellular] + Na+ [extracellular] + phenylalanine [cytosol] → isoleucine [cytosol] + Na+ [cytosol] + phenylalanine [extracellular] | several | - | SLC7A6 | -
HMR_5541 | isoleucine [cytosol] + phenylalanine [extracellular] → isoleucine [extracellular] + phenylalanine [cytosol] | several | - | SLC7A5 or ABCA1 | -
HMR_5819 | isoleucine [extracellular] + Na+ [extracellular] + tyrosine [cytosol] → isoleucine [cytosol] + Na+ [cytosol] + tyrosine [extracellular] | several | - | SLC7A6 | -
HMR_5549 | isoleucine [cytosol] + tyrosine [extracellular] → isoleucine [extracellular] + tyrosine [cytosol] | several | - | SLC7A5 | -
HMR_5821 | isoleucine [extracellular] + leucine [cytosol] + Na+ [extracellular] → isoleucine [cytosol] + leucine [extracellular] + Na+ [cytosol] | several | - | SLC7A6 | -
HMR_5567 | isoleucine [cytosol] + proline [extracellular] → isoleucine [extracellular] + proline [cytosol] | several | - | SLC7A5 | -
HMR_5822 | isoleucine [extracellular] + Na+ [extracellular] + proline [cytosol] → isoleucine [cytosol] + Na+ [cytosol] + proline [extracellular] | several | - | SLC7A6 | -
HMR_5574 | isoleucine [cytosol] + valine [extracellular] → isoleucine [extracellular] + valine [cytosol] | several | - | SLC7A5 | -
HMR_5824 | isoleucine [extracellular] + Na+ [extracellular] + valine [cytosol] → isoleucine [cytosol] + Na+ [cytosol] + valine [extracellular] | several | - | SLC7A6 | -
HMR_5576 | isoleucine [cytosol] + threonine [extracellular] → isoleucine [extracellular] + threonine [cytosol] | several | - | SLC7A5 | -
HMR_5825 | isoleucine [extracellular] + Na+ [extracellular] + threonine [cytosol] → isoleucine [cytosol] + Na+ [cytosol] + threonine [extracellular] | several | - | SLC7A6 | -
HMR_5646 | isoleucine [cytosol] + Na+ [extracellular] + serine [extracellular] → isoleucine [extracellular] + Na+ [cytosol] + serine [cytosol] | several | - | SLC7A6 or SLC7A5 | -
HMR_5826 | homoserine [cytosol] + isoleucine [extracellular] + Na+ [extracellular] → homoserine [extracellular] + isoleucine [cytosol] + Na+ [cytosol] | several | - | SLC7A6 | -
HMR_5901 | citrulline [cytosol] + homoserine [extracellular] + Na+ [extracellular] → citrulline [extracellular] + homoserine [cytosol] + Na+ [cytosol] | several | - | SLC7A6 | -
HMR_5705 | homoserine [cytosol] + Na+ [extracellular] + tyrosine [extracellular] → homoserine [extracellular] + Na+ [cytosol] + tyrosine [cytosol] | several | - | SLC7A6 | -
HMR_6379 | homoserine [extracellular] + Na+ [extracellular] → homoserine [cytosol] + Na+ [cytosol] | several | - | SLC7A2 or SLC7A1 | -
HMR_5735 | homoserine [cytosol] + leucine [extracellular] + Na+ [extracellular] → homoserine [extracellular] + leucine [cytosol] + Na+ [cytosol] | several | - | SLC7A6 | -
HMR_6383 | H+ [cytosol] + homoserine [extracellular] + Na+ [extracellular] → H+ [extracellular] + homoserine [cytosol] + Na+ [cytosol] | several | - | SLC7A2 or SLC7A1 | -
HMR_5750 | homoserine [cytosol] + Na+ [extracellular] + proline [extracellular] → homoserine [extracellular] + Na+ [cytosol] + proline [cytosol] | several | - | SLC7A6 | -
(reversible) | homoserine [extracellular] → homoserine [cytosol] | several | - | SLC43A1 | -
HMR_5780 | homoserine [cytosol] + Na+ [extracellular] + valine [extracellular] → homoserine [extracellular] + Na+ [cytosol] + valine [cytosol] | several | - | SLC7A6 | -
(reversible) | homoserine [extracellular] + serine [cytosol] → homoserine [cytosol] + serine [extracellular] | several | - | SLC7A5 | -
HMR_5795 | homoserine [cytosol] + Na+ [extracellular] + threonine [extracellular] → homoserine [extracellular] + Na+ [cytosol] + threonine [cytosol] | several | - | SLC7A6 | -